Lysine metabolism in Vibrio parahaemolyticus RIMD 2210633
Subsystem of AGORA2 Vibrio parahaemolyticus RIMD 2210633, a genome-scale metabolic model of Vibrio parahaemolyticus RIMD 2210633, version 2.01. It holds 11 reactions and 14 genes.

1. 3-aminobutyryl-CoA ammonia-lyase, EC 4.3.1.14
   L-3-Aminobutyryl-CoA + H+ → crotonoyl-CoA(4-) + Ammonium  (cytosol)
   Genes: g.421.peg.645

2. 4-hydroxy-tetrahydrodipicolinate synthase
   L-Aspartate 4-semialdehyde + Pyruvate ⇌ 4-hydroxy-tetrahydrodipicolinate + H2O + H+  (cytosol)
   Genes: 223926.6.2175.peg

3. 4-hydroxy-tetrahydrodipicolinate reductase
   4-hydroxy-tetrahydrodipicolinate + H+ + NADH ⇌ H2O + NAD+ + 2,3,4,5-Tetrahydrodipicolinate  (cytosol)
   Genes: 223926.6.447.peg

4. tetrahydrodipicolinate succinylase, EC 2.3.1.117
   H2O + Succinyl-CoA + 2,3,4,5-Tetrahydrodipicolinate → CoA + N-Succinyl-2-L-amino-6-oxoheptanedioate  (cytosol)
   Genes: 223926.6.2284.peg

5. succinyldiaminopimelate transaminase, EC 2.6.1.17
   2-Oxoglutarate + N-Succinyl-LL-2,6-diaminoheptanedioate ⇌ L-glutamate + N-Succinyl-2-L-amino-6-oxoheptanedioate  (cytosol)
   Genes: 223926.6.2691_8.peg

6. Lysine biosynthesis AAA pathway 2/AcetylCoA to Lysine
   N2-Acetyl-L-aminoadipyl-delta-phosphate + NADPH → N2-Acetyl-L-aminoadipate semialdehyde + NADP+ + phosphate  (cytosol)
   Genes: g.421.peg.1937 or g.421.peg.1735

7. N-acetyl-L,L-diaminopimelate deacetylase, EC 3.5.1.47
   H2O + N6-Acetyl-LL-2,6-diaminoheptanedioate ⇌ LL-2,6-Diaminoheptanedioate + Acetate  (cytosol)
   Genes: 223926.6.2871_17.peg

8. diaminopimelate decarboxylase, EC 4.1.1.20
   meso-2,6-Diaminoheptanedioate + H+ → CO2 + L-lysine  (cytosol)
   Genes: 223926.6.1778_22.peg or 223926.6.2894_22.peg or 223926.6.3474_22.peg

9. Lysine 2,3-aminomutase (EC 5.4.3.2)
   L-lysine ⇌ (3S)-3,6-Diaminohexanoate  (cytosol)
   Genes: g.421.peg.1704

10. lysine decarboxylase, EC 4.1.1.18
   H+ + L-lysine → 1,5-Diaminopentane + CO2  (cytosol)
   Genes: g.421.peg.1337

11. succinyl-diaminopimelate desuccinylase, EC 3.5.1.18
   H2O + N-Succinyl-LL-2,6-diaminoheptanedioate → LL-2,6-Diaminoheptanedioate + Succinate  (cytosol)
   Genes: 223926.6.2171.peg